Reactions with no subsystem in Listeria innocua Clip11262 (part 2 of 4)
Subsystem of Listeria_innocua_Clip11262_SEED_model (yw595/SEED), a genome-scale metabolic model of Listeria innocua Clip11262. It holds 595 reactions and 313 genes.

147. Phosphatidylglycerol synthase (n-C14:0) (rxn09109), EC 2.7.8.5
   Glycerol-3-phosphate + CDP-1,2-ditetradecanoylglycerol <-> CMP + Phosphatidylglycerophosphate ditetradecanoyl  (cytosol)
   Genes: peg.1422

148. diacylglycerol kinase (n-C14:0) (rxn08295), EC 2.7.1.107
   ATP + 1,2-Diacyl-sn-glycerol ditetradecanoyl <-> ADP + 1,2-ditetradecanoyl-sn-glycerol 3-phosphate  (cytosol)
   Genes: peg.1490

149. myristoyl-1-acylglycerol-3-phosphate O-acyltransferase (rxn10212), EC 2.3.1.51
   Myristoyl-CoA + 1-tetradecanoyl-sn-glycerol 3-phosphate -> CoA + 1,2-ditetradecanoyl-sn-glycerol 3-phosphate  (cytosol)
   Genes: peg.1677

150. Lysophospholipase L2 (2-acylglycerophosphotidate, n-C14:0) (rxn08818), EC 3.1.1.5
   H2O + 2-tetradecanoyl-sn-glycerol 3-phosphate <-> H+ + Glycerol-3-phosphate + Myristic acid  (cytosol)
   Genes: peg.1216

151. glycerol-3-phosphate dehydrogenase (demethylmenaquinone-8) (rxn08558), EC 1.1.5.3, 1.1.99.5
   Glycerol-3-phosphate + 2-Demethylmenaquinone 8 -> Glycerone-phosphate + 2-Demethylmenaquinol 8  (cytosol)
   Genes: peg.1320

152. D-Fructose 1-phosphate D-glyceraldehyde-3-phosphate-lyase (rxn01870), EC 4.1.2.13
   D-fructose-1-phosphate <-> Glycerone-phosphate + D-Glyceraldehyde  (cytosol)
   Genes: peg.2683

153. fumarate reductase (rxn08528), EC 1.3.99.1
   Fumarate + 2-Demethylmenaquinol 8 <-> Succinate + 2-Demethylmenaquinone 8  (cytosol)
   Genes: peg.372

154. fumarate reductase (rxn08527), EC 1.3.99.1
   Fumarate + Menaquinol 8 <-> Succinate + Menaquinone 8  (cytosol)
   Genes: peg.372

155. Succinate-semialdehyde:NADP+ oxidoreductase (rxn00509), EC 1.2.1.16, 1.2.1.79
   H2O + NADP + 4-Oxobutanoate <-> NADPH + Succinate + 2 H+  (cytosol)
   Genes: peg.906

156. succinate dehydrogenase (irreversible) (rxn09272), EC 1.3.99.1
   Succinate + Ubiquinone-8 <-> Fumarate + Ubiquinol-8  (cytosol)
   Genes: peg.372

157. Succinate:(acceptor) oxidoreductase (rxn00288), EC 1.3.99.1
   FAD + Succinate <-> Fumarate + FADH2  (cytosol)
   Genes: peg.372

158. Isocitrate glyoxylate-lyase (rxn00336), EC 4.1.3.1
   Isocitrate <-> Succinate + Glyoxalate  (cytosol)
   Genes: GAPFILLING

159. NADH dehydrogenase (menaquinone-8 & 0 protons) (rxn08971), EC 1.6.5.3
   NADH + H+ + Menaquinone 8 -> NAD + Menaquinol 8  (cytosol)
   Genes: peg.2471

160. cytochrome oxidase bd (menaquinol-8: 2 protons) (rxn10806)
   0.5 O2 [cytosol] + 2 H+ [cytosol] + Menaquinol 8 [cytosol] -> H2O [cytosol] + 2 H+ [extracellular] + Menaquinone 8 [cytosol]
   Genes: peg.2847 and peg.3030

161. glycerol-3-phosphate dehydrogenase (menaquinone-8) (rxn08557), EC 1.1.99.5
   Glycerol-3-phosphate + Menaquinone 8 -> Glycerone-phosphate + Menaquinol 8  (cytosol)
   Genes: peg.1320

162. dihydroorotic acid (menaquinone-8) (rxn08336), EC 1.3.3.1
   S-Dihydroorotate + Menaquinone 8 -> Orotate + Menaquinol 8  (cytosol)
   Genes: peg.1934 and peg.3031

163. Orotidine-5'-phosphate:pyrophosphate phosphoribosyltransferase (rxn01362), EC 2.4.2.10
   PRPP + Orotate -> PPi + Orotidylic acid  (cytosol)
   Genes: peg.1932

164. Orotidine-5'-phosphate carboxy-lyase (rxn00710), EC 4.1.1.23
   H+ + Orotidylic acid -> CO2 + UMP  (cytosol)
   Genes: peg.1933

165. NADH dehydrogenase (demethylmenaquinone-8 & 0 protons) (rxn08976), EC 1.6.5.2, 1.6.5.3
   NADH + H+ + 2-Demethylmenaquinone 8 -> NAD + 2-Demethylmenaquinol 8  (cytosol)
   Genes: peg.2471

166. S-adenosylmethione:2-demethylmenaquinone methyltransferase (rxn10094)
   S-Adenosyl-L-methionine + 2-Demethylmenaquinone 8 -> S-Adenosyl-homocysteine + H+ + Menaquinone 8  (cytosol)
   Genes: peg.2032

167. Methyltransferase (rxn11944), EC 2.1.1.-
   S-Adenosyl-homocysteine + H+ + 5-Methyltetrahydropteroyltri-L-glutamate <-> S-Adenosyl-L-methionine + Tetrahydropteroyltri-L-glutamate  (cytosol)
   Genes: peg.1778

168. 2-octaprenyl-6-hydroxyphenol methylase (rxn03395), EC 2.1.1.64
   S-Adenosyl-L-methionine + 2-Octaprenyl-6-hydroxyphenol <-> S-Adenosyl-homocysteine + H+ + 2-Octaprenyl-6-methoxyphenol  (cytosol)
   Genes: INITIALGAPFILLING

169. 3-demethylubiquinone-9 3-o-methyltransferase (rxn11946), EC 2.1.1.64
   S-Adenosyl-L-methionine + 2-Octaprenyl-3-methyl-5-hydroxy-6-methoxy-1,4-benzoquinone <-> S-Adenosyl-homocysteine + Ubiquinone-8  (cytosol)
   Genes: GAPFILLING

170. 2-octaprenyl-6-methoxyphenol hydroxylase (rxn12224)
   O2 + 2-Octaprenyl-6-methoxyphenol -> H2O + 2-Octaprenyl-6-methoxy-1,4-benzoquinone  (cytosol)
   Genes: GAPFILLING

171. S-Adenosyl-L-methionine carboxy-lyase (rxn00127), EC 4.1.1.50
   S-Adenosyl-L-methionine + H+ -> CO2 + S-Adenosylmethioninamine  (cytosol)
   Genes: GAPFILLING

172. S-Adenosylmethioninamine:putrescine 3-aminopropyltransferase (rxn01406), EC 2.5.1.16
   Putrescine + S-Adenosylmethioninamine <-> H+ + 5-Methylthioadenosine + Spermidine  (cytosol)
   Genes: GAPFILLING

173. Spermidine acetyltransferase (rxn09264), EC 2.3.1.57
   Acetyl-CoA + Spermidine -> CoA + H+ + N1-Acetylspermidine  (cytosol)
   Genes: peg.9

174. Spermidine acetyltransferase (N8) (rxn09265), EC 2.3.1.57
   Acetyl-CoA + Spermidine -> CoA + H+ + N8-Acetylspermidine  (cytosol)
   Genes: peg.9

175. Phosphatidylglycerol synthase (n-C18:1) (rxn09114), EC 2.7.8.5
   Glycerol-3-phosphate + CDP-1,2-dioctadec-11-enoylglycerol <-> CMP + Phosphatidylglycerophosphate dioctadec-11-enoyl  (cytosol)
   Genes: peg.1422

176. Lysophospholipase L2 (2-acylglycerophosphotidate, n-C12:0) (rxn08817), EC 3.1.1.5
   H2O + 2-dodecanoyl-sn-glycerol 3-phosphate <-> H+ + Glycerol-3-phosphate + ddca  (cytosol)
   Genes: peg.1216

177. glycerol-3-phosphate dehydrogenase (ubiquinone-8) (rxn08556), EC 1.1.5.3, 1.1.99.5
   Glycerol-3-phosphate + Ubiquinone-8 -> Glycerone-phosphate + Ubiquinol-8  (cytosol)
   Genes: peg.1320

178. Phosphatidylglycerol synthase (n-C12:0) (rxn09108), EC 2.7.8.5
   Glycerol-3-phosphate + CDP-1,2-didodecanoylglycerol <-> CMP + Phosphatidylglycerophosphate didodecanoyl  (cytosol)
   Genes: peg.1422

179. Lysophospholipase L1 (2-acylglycerophosphotidate, n-C14:1) (periplasm) (rxn08798), EC 3.1.1.5
   H2O + 1-tetradec-7-enoyl-sn-glycerol 3-phosphate <-> H+ + Glycerol-3-phosphate + tetradecenoate  (cytosol)
   Genes: peg.1216

180. glycerol-3-phosphate acyltransferase (C16:1) (rxn08550), EC 2.3.1.15
   Glycerol-3-phosphate + Hexadecenoyl-ACP -> ACP + 1-hexadec-9-enoyl-sn-glycerol 3-phosphate  (cytosol)
   Genes: peg.1312 and peg.1910

181. 1-hexadec-7-enoyl-sn-glycerol 3-phosphate O-acyltransferase (n-C16:1) (rxn08087), EC 2.3.1.51
   Hexadecenoyl-ACP + 1-hexadec-9-enoyl-sn-glycerol 3-phosphate -> ACP + 1,2-dihexadec-9-enoyl-sn-glycerol 3-phosphate  (cytosol)
   Genes: peg.1677

182. CDP-diacylglycerol synthetase (n-C16:1) (rxn08310), EC 2.7.7.41
   CTP + 1,2-dihexadec-9-enoyl-sn-glycerol 3-phosphate <-> PPi + CDP-1,2-dihexadec-9-enoylglycerol  (cytosol)
   Genes: peg.1342

183. diacylglycerol kinase (n-C16:1) (rxn08298), EC 2.7.1.107
   ATP + 1,2-Diacyl-sn-glycerol dihexadec-9-enoyl <-> ADP + 1,2-dihexadec-9-enoyl-sn-glycerol 3-phosphate  (cytosol)
   Genes: peg.1490

184. Lysophospholipase L2 (2-acylglycerophosphotidate, n-C16:1) (rxn08821), EC 3.1.1.5
   H2O + 2-hexadec-9-enoyl-sn-glycerol 3-phosphate <-> H+ + Glycerol-3-phosphate + hexadecenoate  (cytosol)
   Genes: peg.1216

185. Lysophospholipase L1 (2-acylglycerophosphotidate, n-C12:0) (periplasm) (rxn08796), EC 3.1.1.5
   H2O + 1-dodecanoyl-sn-glycerol 3-phosphate <-> H+ + Glycerol-3-phosphate + ddca  (cytosol)
   Genes: peg.1216

186. Lysophospholipase L1 (2-acylglycerophosphotidate, n-C18:1) (periplasm) (rxn08802), EC 3.1.1.5
   H2O + 1-octadec-11-enoyl-sn-glycerol 3-phosphate <-> H+ + Glycerol-3-phosphate + octadecenoate  (cytosol)
   Genes: peg.1216

187. Phosphatidylglycerol synthase (n-C14:1) (rxn09110), EC 2.7.8.5
   Glycerol-3-phosphate + CDP-1,2-ditetradec-7-enoylglycerol <-> CMP + Phosphatidylglycerophosphate ditetradec-7-enoyl  (cytosol)
   Genes: peg.1422

188. glycerol-3-phosphate acyltransferase (C18:1) (rxn08552), EC 2.3.1.15
   Glycerol-3-phosphate + Octadecenoyl-ACP -> ACP + 1-octadec-11-enoyl-sn-glycerol 3-phosphate  (cytosol)
   Genes: peg.1312 and peg.1910

189. 1-octadec-7-enoyl-sn-glycerol 3-phosphate O-acyltransferase (n-C18:1) (rxn08089), EC 2.3.1.51
   Octadecenoyl-ACP + 1-octadec-11-enoyl-sn-glycerol 3-phosphate -> ACP + 1,2-dioctadec-11-enoyl-sn-glycerol 3-phosphate  (cytosol)
   Genes: peg.1677

190. CDP-diacylglycerol synthetase (n-C18:1) (rxn08312), EC 2.7.7.41
   CTP + 1,2-dioctadec-11-enoyl-sn-glycerol 3-phosphate <-> PPi + CDP-1,2-dioctadec-11-enoylglycerol  (cytosol)
   Genes: peg.1342

191. diacylglycerol kinase (n-C18:1) (rxn08300), EC 2.7.1.107
   ATP + 1,2-Diacyl-sn-glycerol dioctadec-11-enoyl <-> ADP + 1,2-dioctadec-11-enoyl-sn-glycerol 3-phosphate  (cytosol)
   Genes: peg.1490

192. Lysophospholipase L2 (2-acylglycerophosphotidate, n-C18:0) (rxn08822), EC 3.1.1.5
   H2O + 2-octadecanoyl-sn-glycerol 3-phosphate <-> H+ + Glycerol-3-phosphate + ocdca  (cytosol)
   Genes: peg.1216

193. glycerol-3-phosphate acyltransferase (C16:0) (rxn08549), EC 2.3.1.15
   Glycerol-3-phosphate + Palmitoyl-ACP -> ACP + 1-hexadecanoyl-sn-glycerol 3-phosphate  (cytosol)
   Genes: peg.1312 and peg.1910

194. palmitoyl-1-acylglycerol-3-phosphate O-acyltransferase (rxn10211), EC 2.3.1.51
   Palmitoyl-CoA + 1-hexadecanoyl-sn-glycerol 3-phosphate -> CoA + 1,2-dihexadecanoyl-sn-glycerol 3-phosphate  (cytosol)
   Genes: peg.1677

195. diacylglycerol kinase (n-C16:0) (rxn08297), EC 2.7.1.107
   ATP + 1,2-Diacyl-sn-glycerol dihexadecanoyl <-> ADP + 1,2-dihexadecanoyl-sn-glycerol 3-phosphate  (cytosol)
   Genes: peg.1490

196. CDP-diacylglycerol synthetase (n-C16:0) (rxn08309), EC 2.7.7.41
   CTP + 1,2-dihexadecanoyl-sn-glycerol 3-phosphate <-> PPi + CDP-1,2-dihexadecanoylglycerol  (cytosol)
   Genes: peg.1342

197. Phosphatidylglycerol synthase (n-C16:0) (rxn09111), EC 2.7.8.5
   Glycerol-3-phosphate + CDP-1,2-dihexadecanoylglycerol <-> CMP + Phosphatidylglycerophosphate dihexadecanoyl  (cytosol)
   Genes: peg.1422

198. 1-hexadecanoyl-sn-glycerol 3-phosphate O-acyltransferase (n-C16:0) (rxn08086), EC 2.3.1.51
   Palmitoyl-ACP + 1-hexadecanoyl-sn-glycerol 3-phosphate -> ACP + 1,2-dihexadecanoyl-sn-glycerol 3-phosphate  (cytosol)
   Genes: peg.1677

199. Lysophospholipase L2 (2-acylglycerophosphotidate, n-C16:0) (rxn08820), EC 3.1.1.5
   H2O + 2-hexadecanoyl-sn-glycerol 3-phosphate <-> H+ + Glycerol-3-phosphate + Palmitate  (cytosol)
   Genes: peg.1216

200. Lysophospholipase L1 (2-acylglycerophosphoethanolamine, n-C16:0) (periplasm) (rxn08806), EC 3.1.1.5
   H2O + 1-Acyl-sn-glycero-3-phosphoethanolamine hexadecanoyl <-> H+ + Palmitate + Glycerophosphoethanolamine  (cytosol)
   Genes: peg.1216

201. Lysophospholipase L2 (2-acylglycerophosphoethanolamine, n-C16:0) (rxn08841), EC 3.1.1.5
   H2O + 2-Acyl-sn-glycero-3-phosphoethanolamine (n-C16:0) <-> H+ + Palmitate + Glycerophosphoethanolamine  (cytosol)
   Genes: peg.1216

202. Lysophospholipase L1 (2-acylglycerophosphoglycerol, n-C16:0) (periplasm) (rxn08813), EC 3.1.1.5
   H2O + 1-Acyl-sn-glycero-3-phosphoglycerol hexadecanoyl <-> H+ + Palmitate + Glycerophosphoglycerol  (cytosol)
   Genes: peg.1216

203. Lysophospholipase L2 (2-acylglycerophosphoglycerol, n-C16:0) (rxn08848), EC 3.1.1.5
   H2O + 2-Acyl-sn-glycero-3-phosphoglycerol hexadecanoyl <-> H+ + Palmitate + Glycerophosphoglycerol  (cytosol)
   Genes: peg.1216

204. Lysophospholipase L1 (2-acylglycerophosphoglycerol, n-C12:0) (periplasm) (rxn08810), EC 3.1.1.5
   H2O + 1-Acyl-sn-glycero-3-phosphoglycerol dodecanoyl <-> H+ + ddca + Glycerophosphoglycerol  (cytosol)
   Genes: peg.1216

205. Lysophospholipase L2 (2-acylglycerophosphoethanolamine, n-C12:0) (rxn08838), EC 3.1.1.5
   H2O + 2-Acyl-sn-glycero-3-phosphoethanolamine dodecanoyl <-> H+ + Glycerophosphoethanolamine + ddca  (cytosol)
   Genes: peg.1216

206. Lysophospholipase L2 (2-acylglycerophosphoethanolamine, n-C16:1) (rxn08842), EC 3.1.1.5
   H2O + 2-Acyl-sn-glycero-3-phosphoethanolamine hexadec-9-enoyl <-> H+ + Glycerophosphoethanolamine + hexadecenoate  (cytosol)
   Genes: peg.1216

207. Lysophospholipase L1 (2-acylglycerophosphoethanolamine, n-C16:1) (periplasm) (rxn08807), EC 3.1.1.5
   H2O + 1-Acyl-sn-glycero-3-phosphoethanolamine hexadec-9-enoyl <-> H+ + Glycerophosphoethanolamine + hexadecenoate  (cytosol)
   Genes: peg.1216

208. Lysophospholipase L1 (2-acylglycerophosphoethanolamine, n-C18:1) (periplasm) (rxn08809), EC 3.1.1.5
   H2O + L-2-Lysophosphatidylethanolamine <-> H+ + Glycerophosphoethanolamine + octadecenoate  (cytosol)
   Genes: peg.1216

209. Lysophospholipase L2 (2-acylglycerophosphoethanolamine, n-C18:1) (rxn08844), EC 3.1.1.5
   H2O + 2-Acyl-sn-glycero-3-phosphoethanolamine octadec-11-enoyl <-> H+ + Glycerophosphoethanolamine + octadecenoate  (cytosol)
   Genes: peg.1216

210. Lysophospholipase L1 (2-acylglycerophosphoethanolamine, n-C14:0) (periplasm) (rxn08804), EC 3.1.1.5
   H2O + 1-Acyl-sn-glycero-3-phosphoethanolamine tetradecanoyl <-> H+ + Glycerophosphoethanolamine + Myristic acid  (cytosol)
   Genes: peg.1216

211. Lysophospholipase L2 (2-acylglycerophosphoethanolamine, n-C14:0) (rxn08839), EC 3.1.1.5
   H2O + 2-Acyl-sn-glycero-3-phosphoethanolamine tetradecanoyl <-> H+ + Glycerophosphoethanolamine + Myristic acid  (cytosol)
   Genes: peg.1216

212. Lysophospholipase L2 (2-acylglycerophosphoethanolamine, n-C18:0) (rxn08843), EC 3.1.1.5
   H2O + 2-Acyl-sn-glycero-3-phosphoethanolamine (n-C18:0) <-> H+ + Glycerophosphoethanolamine + ocdca  (cytosol)
   Genes: peg.1216

213. Lysophospholipase L1 (2-acylglycerophosphoethanolamine, n-C14:1) (periplasm) (rxn08805), EC 3.1.1.5
   H2O + 1-Acyl-sn-glycero-3-phosphoethanolamine tetradec-7-enoyl <-> H+ + Glycerophosphoethanolamine + tetradecenoate  (cytosol)
   Genes: peg.1216

214. Lysophospholipase L1 (2-acylglycerophosphoethanolamine, n-C12:0) (periplasm) (rxn08803), EC 3.1.1.5
   H2O + 1-Acyl-sn-glycero-3-phosphoethanolamine dodecanoyl <-> H+ + Glycerophosphoethanolamine + ddca  (cytosol)
   Genes: peg.1216

215. Lysophospholipase L2 (2-acylglycerophosphoethanolamine, n-C14:1) (rxn08840), EC 3.1.1.5
   H2O + 2-Acyl-sn-glycero-3-phosphoethanolamine tetradec-7-enoyl <-> H+ + Glycerophosphoethanolamine + tetradecenoate  (cytosol)
   Genes: peg.1216

216. Lysophospholipase L2 (2-acylglycerophosphoglycerol, n-C14:1) (rxn08847), EC 3.1.1.5
   H2O + 2-Acyl-sn-glycero-3-phosphoglycerol tetradec-7-enoyl <-> H+ + Glycerophosphoglycerol + tetradecenoate  (cytosol)
   Genes: peg.1216

217. Lysophospholipase L1 (2-acylglycerophosphoglycerol, n-C18:0) (periplasm) (rxn08815), EC 3.1.1.5
   H2O + 1-Acyl-sn-glycero-3-phosphoglycerol octadecanoyl <-> H+ + ocdca + Glycerophosphoglycerol  (cytosol)
   Genes: peg.1216

218. Lysophospholipase L2 (2-acylglycerophosphoglycerol, n-C18:0) (rxn08850), EC 3.1.1.5
   H2O + 2-Acyl-sn-glycero-3-phosphoglycerol octadecanoyl <-> H+ + ocdca + Glycerophosphoglycerol  (cytosol)
   Genes: peg.1216

219. Lysophospholipase L1 (2-acylglycerophosphoglycerol, n-C16:1) (periplasm) (rxn08814), EC 3.1.1.5
   H2O + 1-Acyl-sn-glycero-3-phosphoglycerol hexadec-9-enoyl <-> H+ + Glycerophosphoglycerol + hexadecenoate  (cytosol)
   Genes: peg.1216

220. Lysophospholipase L1 (2-acylglycerophosphoglycerol, n-C18:1) (periplasm) (rxn08816), EC 3.1.1.5
   H2O + 1-Acyl-sn-glycero-3-phosphoglycerol octadec-11-enoyl <-> H+ + Glycerophosphoglycerol + octadecenoate  (cytosol)
   Genes: peg.1216

221. Lysophospholipase L2 (2-acylglycerophosphoglycerol, n-C14:0) (rxn08846), EC 3.1.1.5
   H2O + 2-Acyl-sn-glycero-3-phosphoglycerol tetradecanoyl <-> H+ + Glycerophosphoglycerol + Myristic acid  (cytosol)
   Genes: peg.1216

222. Lysophospholipase L2 (2-acylglycerophosphoglycerol, n-C12:0) (rxn08845), EC 3.1.1.5
   H2O + 2-Acyl-sn-glycero-3-phosphoglycerol dodecanoyl <-> H+ + ddca + Glycerophosphoglycerol  (cytosol)
   Genes: peg.1216

223. Lysophospholipase L2 (2-acylglycerophosphoglycerol, n-C16:1) (rxn08849), EC 3.1.1.5
   H2O + 2-Acyl-sn-glycero-3-phosphoglycerol hexadec-9-enoyl <-> H+ + Glycerophosphoglycerol + hexadecenoate  (cytosol)
   Genes: peg.1216

224. Lysophospholipase L1 (2-acylglycerophosphoglycerol, n-C14:1) (periplasm) (rxn08812), EC 3.1.1.5
   H2O + 1-Acyl-sn-glycero-3-phosphoglycerol tetradec-7-enoyl <-> H+ + Glycerophosphoglycerol + tetradecenoate  (cytosol)
   Genes: peg.1216

225. 1-tetradecanoyl-sn-glycerol 3-phosphate O-acyltransferase (n-C12:0) (rxn08083), EC 2.3.1.51
   Dodecanoyl-ACP + 1-dodecanoyl-sn-glycerol 3-phosphate -> ACP + 1,2-didodecanoyl-sn-glycerol 3-phosphate  (cytosol)
   Genes: peg.1677

226. CDP-diacylglycerol synthetase (n-C12:0) (rxn08306), EC 2.7.7.41
   CTP + 1,2-didodecanoyl-sn-glycerol 3-phosphate <-> PPi + CDP-1,2-didodecanoylglycerol  (cytosol)
   Genes: peg.1342

227. diacylglycerol kinase (n-C12:0) (rxn08294), EC 2.7.1.107
   ATP + 1,2-Diacyl-sn-glycerol didodecanoyl <-> ADP + 1,2-didodecanoyl-sn-glycerol 3-phosphate  (cytosol)
   Genes: peg.1490

228. 5-methyl-3-oxo-hexanoyl-ACP:NADP+ oxidoreductase (rxn05385), EC 1.1.1.0
   NADPH + H+ + 5-methyl-3-oxo-hexanoyl-ACP <-> NADP + 5-methyl-3-hydroxy-hexanoyl-ACP  (cytosol)
   Genes: peg.1908

229. 5-methyl-3-hydroxy-hexanoyl-ACP hydro-lyase (rxn05386), EC 4.2.1.0
   5-methyl-3-hydroxy-hexanoyl-ACP <-> H2O + 5-methyl-trans-hex-2-enoyl-ACP  (cytosol)
   Genes: peg.2650

230. 5-methyl-trans-hex-2-enoyl-ACP:NADP+ oxidoreductase (A-specific) (rxn05387), EC 1.3.1.0
   NADPH + H+ + 5-methyl-trans-hex-2-enoyl-ACP -> NADP + 5-methyl-hexanoyl-ACP  (cytosol)
   Genes: peg.1785

231. 5-methyl-hexanoyl-ACP:malonyl-[acyl-carrier-protein] C-acyltransferase (decarboxylating) (rxn05388), EC 2.3.1.0
   H+ + Malonyl-acyl-carrierprotein- + 5-methyl-hexanoyl-ACP -> CO2 + ACP + 7-methyl-3-oxo-octanoyl-ACP  (cytosol)
   Genes: peg.2289 and peg.2290

232. 7-methyl-3-oxo-octanoyl-ACP:NADP+ oxidoreductase (rxn05389), EC 1.1.1.0
   NADPH + H+ + 7-methyl-3-oxo-octanoyl-ACP <-> NADP + 7-methyl-3-hydroxy-octanoyl-ACP  (cytosol)
   Genes: peg.1908

233. 7-methyl-3-hydroxy-octanoyl-ACP hydro-lyase (rxn05390), EC 4.2.1.0
   7-methyl-3-hydroxy-octanoyl-ACP <-> H2O + 7-methyl-trans-oct-2-enoyl-ACP  (cytosol)
   Genes: peg.2650

234. 7-methyl-trans-oct-2-enoyl-ACP:NADP+ oxidoreductase (A-specific) (rxn05391), EC 1.3.1.0
   NADPH + H+ + 7-methyl-trans-oct-2-enoyl-ACP -> NADP + 7-methyl-octanoyl-ACP  (cytosol)
   Genes: peg.1785

235. 7-methyl-octanoyl-ACP:malonyl-[acyl-carrier-protein] C-acyltransferase (decarboxylating) (rxn05392), EC 2.3.1.0
   H+ + Malonyl-acyl-carrierprotein- + 7-methyl-octanoyl-ACP -> CO2 + ACP + 9-methyl-3-oxo-decanoyl-ACP  (cytosol)
   Genes: peg.2289 and peg.2290

236. 9-methyl-3-oxo-decanoyl-ACP:NADP+ oxidoreductase (rxn05393), EC 1.1.1.0
   NADPH + H+ + 9-methyl-3-oxo-decanoyl-ACP <-> NADP + 9-methyl-3-hydroxy-decanoyl-ACP  (cytosol)
   Genes: peg.1908

237. 9-methyl-3-hydroxy-decanoyl-ACP hydro-lyase (rxn05394), EC 4.2.1.0
   9-methyl-3-hydroxy-decanoyl-ACP <-> H2O + 9-methyl-trans-dec-2-enoyl-ACP  (cytosol)
   Genes: peg.2650

238. 9-methyl-trans-dec-2-enoyl-ACP:NAD+ oxidoreductase (A-specific) (rxn05441), EC 1.3.1.0
   NADH + H+ + 9-methyl-trans-dec-2-enoyl-ACP -> NAD + 9-methyl-decanoyl-ACP  (cytosol)
   Genes: peg.959

239. 9-methyl-decanoyl-ACP:malonyl-[acyl-carrier-protein] C-acyltransferase (decarboxylating) (rxn05396), EC 2.3.1.0
   H+ + Malonyl-acyl-carrierprotein- + 9-methyl-decanoyl-ACP -> CO2 + ACP + 11-methyl-3-oxo-dodecanoyl-ACP  (cytosol)
   Genes: peg.2289 and peg.2290

240. 11-methyl-3-oxo-dodecanoyl-ACP:NADP+ oxidoreductase (rxn05397), EC 1.1.1.0
   NADPH + H+ + 11-methyl-3-oxo-dodecanoyl-ACP <-> NADP + 11-methyl-3-hydroxy-dodecanoyl-ACP  (cytosol)
   Genes: peg.1908

241. 11-methyl-3-hydroxy-dodecanoyl-ACP hydro-lyase (rxn05398), EC 4.2.1.0
   11-methyl-3-hydroxy-dodecanoyl-ACP <-> H2O + 11-methyl-trans-dodec-2-enoyl-ACP  (cytosol)
   Genes: peg.2650

242. 11-methyl-trans-dodec-2-enoyl-ACP:NAD+ oxidoreductase (A-specific) (rxn05442), EC 1.3.1.0
   NADH + H+ + 11-methyl-trans-dodec-2-enoyl-ACP -> NAD + 11-methyl-dodecanoyl-ACP  (cytosol)
   Genes: peg.959

243. 11-methyl-dodecanoyl-ACP:malonyl-[acyl-carrier-protein] C-acyltransferase (decarboxylating) (rxn05400), EC 2.3.1.0
   H+ + Malonyl-acyl-carrierprotein- + 11-methyl-dodecanoyl-ACP -> CO2 + ACP + 13-methyl-3-oxo-tetra-decanoyl-ACP  (cytosol)
   Genes: peg.2289 and peg.2290

244. 13-methyl-3-oxo-tetra-decanoyl-ACP:NADP+ oxidoreductase (rxn05401), EC 1.1.1.0
   NADPH + H+ + 13-methyl-3-oxo-tetra-decanoyl-ACP <-> NADP + 13-methyl-3-hydroxy-tetra-decanoyl-ACP  (cytosol)
   Genes: peg.1908

245. 13-methyl-3-hydroxy-tetra-decanoyl-ACP hydro-lyase (rxn05402), EC 4.2.1.0
   13-methyl-3-hydroxy-tetra-decanoyl-ACP <-> H2O + 13-methyl-trans-tetra-dec-2-enoyl-ACP  (cytosol)
   Genes: peg.2650

246. 13-methyl-trans-tetra-dec-2-enoyl-ACP:NADP+ oxidoreductase (A-specific) (rxn05403), EC 1.3.1.0
   NADPH + H+ + 13-methyl-trans-tetra-dec-2-enoyl-ACP -> NADP + 13-methyl-tetra-decanoyl-ACP  (cytosol)
   Genes: peg.1785

247. 13-methyl-tetra-decanoyl-ACP:malonyl-[acyl-carrier-protein] C-acyltransferase (decarboxylating) (rxn05404), EC 2.3.1.0
   H+ + Malonyl-acyl-carrierprotein- + 13-methyl-tetra-decanoyl-ACP -> CO2 + ACP + 15-methyl-3-oxo-hexa-decanoyl-ACP  (cytosol)
   Genes: peg.2289 and peg.2290

248. 15-methyl-3-oxo-hexa-decanoyl-ACP:NADP+ oxidoreductase (rxn05405), EC 1.1.1.0
   NADPH + H+ + 15-methyl-3-oxo-hexa-decanoyl-ACP <-> NADP + 15-methyl-3-hydroxy-hexa-decanoyl-ACP  (cytosol)
   Genes: peg.1908

249. 15-methyl-3-hydroxy-hexa-decanoyl-ACP hydro-lyase (rxn05406), EC 4.2.1.0
   15-methyl-3-hydroxy-hexa-decanoyl-ACP <-> H2O + 15-methyl-trans-hexa-dec-2-enoyl-ACP  (cytosol)
   Genes: peg.2650

250. 15-methyl-trans-hexa-dec-2-enoyl-ACP:NAD+ oxidoreductase (A-specific) (rxn05444), EC 1.3.1.0
   NADH + H+ + 15-methyl-trans-hexa-dec-2-enoyl-ACP -> NAD + 15-methyl-hexa-decanoyl-ACP  (cytosol)
   Genes: peg.959

251. 15-methyl-trans-hexa-dec-2-enoyl-ACP:NADP+ oxidoreductase (A-specific) (rxn05407), EC 1.3.1.0
   NADPH + H+ + 15-methyl-trans-hexa-dec-2-enoyl-ACP -> NADP + 15-methyl-hexa-decanoyl-ACP  (cytosol)
   Genes: peg.1785

252. 13-methyl-trans-tetra-dec-2-enoyl-ACP:NAD+ oxidoreductase (A-specific) (rxn05443), EC 1.3.1.0
   NADH + H+ + 13-methyl-trans-tetra-dec-2-enoyl-ACP -> NAD + 13-methyl-tetra-decanoyl-ACP  (cytosol)
   Genes: peg.959

253. 11-methyl-trans-dodec-2-enoyl-ACP:NADP+ oxidoreductase (A-specific) (rxn05399), EC 1.3.1.0
   NADPH + H+ + 11-methyl-trans-dodec-2-enoyl-ACP -> NADP + 11-methyl-dodecanoyl-ACP  (cytosol)
   Genes: peg.1785

254. 9-methyl-trans-dec-2-enoyl-ACP:NADP+ oxidoreductase (A-specific) (rxn05395), EC 1.3.1.0
   NADPH + H+ + 9-methyl-trans-dec-2-enoyl-ACP -> NADP + 9-methyl-decanoyl-ACP  (cytosol)
   Genes: peg.1785

255. 7-methyl-trans-oct-2-enoyl-ACP:NAD+ oxidoreductase (A-specific) (rxn05440), EC 1.3.1.0
   NADH + H+ + 7-methyl-trans-oct-2-enoyl-ACP -> NAD + 7-methyl-octanoyl-ACP  (cytosol)
   Genes: peg.959

256. 5-methyl-trans-hex-2-enoyl-ACP:NAD+ oxidoreductase (A-specific) (rxn05439), EC 1.3.1.0
   NADH + H+ + 5-methyl-trans-hex-2-enoyl-ACP -> NAD + 5-methyl-hexanoyl-ACP  (cytosol)
   Genes: peg.959

257. 4-methyl-3-oxo-hexanoyl-ACP:NADP+ oxidoreductase (rxn05360), EC 1.1.1.0
   NADPH + H+ + 4-methyl-3-oxo-hexanoyl-ACP <-> NADP + 4-methyl-3-hydroxy-hexanoyl-ACP  (cytosol)
   Genes: peg.1908

258. 4-methyl-3-hydroxy-hexanoyl-ACP hydro-lyase (rxn05361), EC 4.2.1.0
   4-methyl-3-hydroxy-hexanoyl-ACP <-> H2O + 4-methyl-trans-hex-2-enoyl-ACP  (cytosol)
   Genes: peg.2650

259. 4-methyl-trans-hex-2-enoyl-ACP:NADP+ oxidoreductase (A-specific) (rxn05362), EC 1.3.1.0
   NADPH + H+ + 4-methyl-trans-hex-2-enoyl-ACP -> NADP + 4-methyl-hexanoyl-ACP  (cytosol)
   Genes: peg.1785

260. 4-methyl-hexanoyl-ACP:malonyl-[acyl-carrier-protein] C-acyltransferase (decarboxylating) (rxn05363), EC 2.3.1.0
   H+ + Malonyl-acyl-carrierprotein- + 4-methyl-hexanoyl-ACP -> CO2 + ACP + 6-methyl-3-oxo-octanoyl-ACP  (cytosol)
   Genes: peg.2289 and peg.2290

261. 6-methyl-3-oxo-octanoyl-ACP:NADP+ oxidoreductase (rxn05364), EC 1.1.1.0
   NADPH + H+ + 6-methyl-3-oxo-octanoyl-ACP <-> NADP + 6-methyl-3-hydroxy-octanoyl-ACP  (cytosol)
   Genes: peg.1908

262. 6-methyl-3-hydroxy-octanoyl-ACP hydro-lyase (rxn05365), EC 4.2.1.0
   6-methyl-3-hydroxy-octanoyl-ACP <-> H2O + 6-methyl-trans-oct-2-enoyl-ACP  (cytosol)
   Genes: peg.2650

263. 6-methyl-trans-oct-2-enoyl-ACP:NADP+ oxidoreductase (A-specific) (rxn05366), EC 1.3.1.0
   NADPH + H+ + 6-methyl-trans-oct-2-enoyl-ACP -> NADP + 6-methyl-octanoyl-ACP  (cytosol)
   Genes: peg.1785

264. 6-methyl-octanoyl-ACP:malonyl-[acyl-carrier-protein] C-acyltransferase (decarboxylating) (rxn05367), EC 2.3.1.0
   H+ + Malonyl-acyl-carrierprotein- + 6-methyl-octanoyl-ACP -> CO2 + ACP + 8-methyl-3-oxo-decanoyl-ACP  (cytosol)
   Genes: peg.2289 and peg.2290

265. 8-methyl-3-oxo-decanoyl-ACP:NADP+ oxidoreductase (rxn05368), EC 1.1.1.0
   NADPH + H+ + 8-methyl-3-oxo-decanoyl-ACP <-> NADP + 8-methyl-3-hydroxy-decanoyl-ACP  (cytosol)
   Genes: peg.1908

266. 8-methyl-3-hydroxy-decanoyl-ACP hydro-lyase (rxn05369), EC 4.2.1.0
   8-methyl-3-hydroxy-decanoyl-ACP <-> H2O + 8-methyl-trans-dec-2-enoyl-ACP  (cytosol)
   Genes: peg.2650

267. 8-methyl-trans-dec-2-enoyl-ACP:NADP+ oxidoreductase (A-specific) (rxn05370), EC 1.3.1.0
   NADPH + H+ + 8-methyl-trans-dec-2-enoyl-ACP -> NADP + 8-methyl-decanoyl-ACP  (cytosol)
   Genes: peg.1785

268. 8-methyl-decanoyl-ACP:malonyl-[acyl-carrier-protein] C-acyltransferase (decarboxylating) (rxn05371), EC 2.3.1.0
   H+ + Malonyl-acyl-carrierprotein- + 8-methyl-decanoyl-ACP -> CO2 + ACP + 10-methyl-3-oxo-dodecanoyl-ACP  (cytosol)
   Genes: peg.2289 and peg.2290

269. 10-methyl-3-oxo-dodecanoyl-ACP:NADP+ oxidoreductase (rxn05372), EC 1.1.1.0
   NADPH + H+ + 10-methyl-3-oxo-dodecanoyl-ACP <-> NADP + 10-methyl-3-hydroxy-dodecanoyl-ACP  (cytosol)
   Genes: peg.1908

270. 10-methyl-3-hydroxy-dodecanoyl-ACP hydro-lyase (rxn05373), EC 4.2.1.0
   10-methyl-3-hydroxy-dodecanoyl-ACP <-> H2O + 10-methyl-trans-dodec-2-enoyl-ACP  (cytosol)
   Genes: peg.2650

271. 10-methyl-trans-dodec-2-enoyl-ACP:NAD+ oxidoreductase (A-specific) (rxn05436), EC 1.3.1.0
   NADH + H+ + 10-methyl-trans-dodec-2-enoyl-ACP -> NAD + 10-methyl-dodecanoyl-ACP  (cytosol)
   Genes: peg.959

272. 10-methyl-dodecanoyl-ACP:malonyl-[acyl-carrier-protein] C-acyltransferase (decarboxylating) (rxn05375), EC 2.3.1.0
   H+ + Malonyl-acyl-carrierprotein- + 10-methyl-dodecanoyl-ACP -> CO2 + ACP + 12-methyl-3-oxo-tetra-decanoyl-ACP  (cytosol)
   Genes: peg.2289 and peg.2290

273. 12-methyl-3-oxo-tetra-decanoyl-ACP:NADP+ oxidoreductase (rxn05376), EC 1.1.1.0
   NADPH + H+ + 12-methyl-3-oxo-tetra-decanoyl-ACP <-> NADP + 12-methyl-3-hydroxy-tetra-decanoyl-ACP  (cytosol)
   Genes: peg.1908

274. 12-methyl-3-hydroxy-tetra-decanoyl-ACP hydro-lyase (rxn05377), EC 4.2.1.0
   12-methyl-3-hydroxy-tetra-decanoyl-ACP <-> H2O + 12-methyl-trans-tetra-dec-2-enoyl-ACP  (cytosol)
   Genes: peg.2650

275. 12-methyl-trans-tetra-dec-2-enoyl-ACP:NADP+ oxidoreductase (A-specific) (rxn05378), EC 1.3.1.0
   NADPH + H+ + 12-methyl-trans-tetra-dec-2-enoyl-ACP -> NADP + 12-methyl-tetra-decanoyl-ACP  (cytosol)
   Genes: peg.1785

276. 12-methyl-tetra-decanoyl-ACP:malonyl-[acyl-carrier-protein] C-acyltransferase (decarboxylating) (rxn05379), EC 2.3.1.0
   H+ + Malonyl-acyl-carrierprotein- + 12-methyl-tetra-decanoyl-ACP -> CO2 + ACP + 14-methyl-3-oxo-hexa-decanoyl-ACP  (cytosol)
   Genes: peg.2289 and peg.2290

277. 14-methyl-3-oxo-hexa-decanoyl-ACP:NADP+ oxidoreductase (rxn05380), EC 1.1.1.0
   NADPH + H+ + 14-methyl-3-oxo-hexa-decanoyl-ACP <-> NADP + 14-methyl-3-hydroxy-hexa-decanoyl-ACP  (cytosol)
   Genes: peg.1908

278. 14-methyl-3-hydroxy-hexa-decanoyl-ACP hydro-lyase (rxn05381), EC 4.2.1.0
   14-methyl-3-hydroxy-hexa-decanoyl-ACP <-> H2O + 14-methyl-trans-hexa-dec-2-enoyl-ACP  (cytosol)
   Genes: peg.2650

279. 14-methyl-trans-hexa-dec-2-enoyl-ACP:NAD+ oxidoreductase (A-specific) (rxn05438), EC 1.3.1.0
   NADH + H+ + 14-methyl-trans-hexa-dec-2-enoyl-ACP -> NAD + 14-methyl-hexa-decanoyl-ACP  (cytosol)
   Genes: peg.959

280. 14-methyl-trans-hexa-dec-2-enoyl-ACP:NADP+ oxidoreductase (A-specific) (rxn05382), EC 1.3.1.0
   NADPH + H+ + 14-methyl-trans-hexa-dec-2-enoyl-ACP -> NADP + 14-methyl-hexa-decanoyl-ACP  (cytosol)
   Genes: peg.1785

281. 12-methyl-trans-tetra-dec-2-enoyl-ACP:NAD+ oxidoreductase (A-specific) (rxn05437), EC 1.3.1.0
   NADH + H+ + 12-methyl-trans-tetra-dec-2-enoyl-ACP -> NAD + 12-methyl-tetra-decanoyl-ACP  (cytosol)
   Genes: peg.959

282. 10-methyl-trans-dodec-2-enoyl-ACP:NADP+ oxidoreductase (A-specific) (rxn05374), EC 1.3.1.0
   NADPH + H+ + 10-methyl-trans-dodec-2-enoyl-ACP -> NADP + 10-methyl-dodecanoyl-ACP  (cytosol)
   Genes: peg.1785

283. 8-methyl-trans-dec-2-enoyl-ACP:NAD+ oxidoreductase (A-specific) (rxn05435), EC 1.3.1.0
   NADH + H+ + 8-methyl-trans-dec-2-enoyl-ACP -> NAD + 8-methyl-decanoyl-ACP  (cytosol)
   Genes: peg.959

284. 6-methyl-trans-oct-2-enoyl-ACP:NAD+ oxidoreductase (A-specific) (rxn05434), EC 1.3.1.0
   NADH + H+ + 6-methyl-trans-oct-2-enoyl-ACP -> NAD + 6-methyl-octanoyl-ACP  (cytosol)
   Genes: peg.959

285. 4-methyl-trans-hex-2-enoyl-ACP:NAD+ oxidoreductase (A-specific) (rxn05433), EC 1.3.1.0
   NADH + H+ + 4-methyl-trans-hex-2-enoyl-ACP -> NAD + 4-methyl-hexanoyl-ACP  (cytosol)
   Genes: peg.959

286. 4-methyl-3-oxo-pentanoyl-ACP:NADP+ oxidoreductase (rxn05410), EC 1.1.1.0
   NADPH + H+ + 4-methyl-3-oxo-pentanoyl-ACP <-> NADP + 4-methyl-3-hydroxy-pentanoyl-ACP  (cytosol)
   Genes: peg.1908

287. 4-methyl-3-hydroxy-pentanoyl-ACP hydro-lyase (rxn05411), EC 4.2.1.0
   4-methyl-3-hydroxy-pentanoyl-ACP <-> H2O + 4-methyl-trans-pent-2-enoyl-ACP  (cytosol)
   Genes: peg.2650

288. 4-methyl-trans-pent-2-enoyl-ACP:NADP+ oxidoreductase (A-specific) (rxn05412), EC 1.3.1.0
   NADPH + H+ + 4-methyl-trans-pent-2-enoyl-ACP -> NADP + 4-methyl-pentanoyl-ACP  (cytosol)
   Genes: peg.1785

289. 4-methyl-pentanoyl-ACP:malonyl-[acyl-carrier-protein] C-acyltransferase (decarboxylating) (rxn05413), EC 2.3.1.0
   H+ + Malonyl-acyl-carrierprotein- + 4-methyl-pentanoyl-ACP -> CO2 + ACP + 6-methyl-3-oxo-heptanoyl-ACP  (cytosol)
   Genes: peg.2289 and peg.2290

290. 6-methyl-3-oxo-heptanoyl-ACP:NADP+ oxidoreductase (rxn05414), EC 1.1.1.0
   NADPH + H+ + 6-methyl-3-oxo-heptanoyl-ACP <-> NADP + 6-methyl-3-hydroxy-heptanoyl-ACP  (cytosol)
   Genes: peg.1908

291. 6-methyl-3-hydroxy-heptanoyl-ACP hydro-lyase (rxn05415), EC 4.2.1.0
   6-methyl-3-hydroxy-heptanoyl-ACP <-> H2O + 6-methyl-trans-hept-2-enoyl-ACP  (cytosol)
   Genes: peg.2650

292. 6-methyl-trans-hept-2-enoyl-ACP:NAD+ oxidoreductase (A-specific) (rxn05446), EC 1.3.1.0
   NADH + H+ + 6-methyl-trans-hept-2-enoyl-ACP -> NAD + 6-methyl-heptanoyl-ACP  (cytosol)
   Genes: peg.959

293. 6-methyl-heptanoyl-ACP:malonyl-[acyl-carrier-protein] C-acyltransferase (decarboxylating) (rxn05417), EC 2.3.1.0
   H+ + Malonyl-acyl-carrierprotein- + 6-methyl-heptanoyl-ACP -> CO2 + ACP + 8-methyl-3-oxo-nonanoyl-ACP  (cytosol)
   Genes: peg.2289 and peg.2290

294. 8-methyl-3-oxo-nonanoyl-ACP:NADP+ oxidoreductase (rxn05418), EC 1.1.1.0
   NADPH + H+ + 8-methyl-3-oxo-nonanoyl-ACP <-> NADP + 8-methyl-3-hydroxy-nonanoyl-ACP  (cytosol)
   Genes: peg.1908

295. 8-methyl-3-hydroxy-nonanoyl-ACP hydro-lyase (rxn05419), EC 4.2.1.0
   8-methyl-3-hydroxy-nonanoyl-ACP <-> H2O + 8-methyl-trans-non-2-enoyl-ACP  (cytosol)
   Genes: peg.2650

296. 8-methyl-trans-non-2-enoyl-ACP:NAD+ oxidoreductase (A-specific) (rxn05447), EC 1.3.1.0
   NADH + H+ + 8-methyl-trans-non-2-enoyl-ACP -> NAD + 8-methyl-nonanoyl-ACP  (cytosol)
   Genes: peg.959

297. 8-methyl-nonanoyl-ACP:malonyl-[acyl-carrier-protein] C-acyltransferase (decarboxylating) (rxn05421), EC 2.3.1.0
   H+ + Malonyl-acyl-carrierprotein- + 8-methyl-nonanoyl-ACP -> CO2 + ACP + 10-methyl-3-oxo-undecanoyl-ACP  (cytosol)
   Genes: peg.2289 and peg.2290